mitocore_updated_15_04 (prashantbajpai/metabolic-model-of-mitochondria): Alternate Carbon Metabolism
Organism: Homo sapiens
20 reactions and 3 genes.
The model file names no subsystems; reactions are grouped by the subsystem or pathway that their identifiers have in BiGG, VMH, KEGG or MetaCyc, so a group may be only a fragment of its pathway.

reaction | equation | compartment | EC | gene rule | PMID
GLYK: GLYK ATP + Glycerol --> ADP + sn-Glycerol 3-phosphate | ATP + Glycerol → ADP + sn-Glycerol 3-phosphate + H | cytosol | 2.7.1.30 | GK | -
HPYRRy: Hydroxypyruvate Reductase (NADPH) | H + Hydroxypyruvate + NADPH → glyc_R + NADP | cytosol | 1.1.1, 1.1.1.79, 1.1.1.81 | - | -
INOSTO: Inositol Oxygenase | Myo-Inositol + Oxygen → D-Glucuronate + H2O + H | cytosol | 1.13.99.1 | - | -
PPDOy: Propane-1, 2-Diol:NADP+ 1-Oxidoreductase | H + D-Lactaldehyde + NADPH → 12ppd_R + NADP | cytosol | 1.1.1 | - | -
XYLK: Xylulokinase | ATP + D-Xylulose → ADP + H + D-Xylulose 5-phosphate | cytosol | 2.7.1.17 | - | -
ACCOAL: Acetate Coenzyme A Ligase (ADP-Forming) | ATP + CoA + Propanoate → ADP + Orthophosphate + Propanoyl-CoA | cytosol | 6.2.1.13 | - | -
MAN6PI: Mannose-6-Phosphate Isomerase | D-Mannose 6-phosphate ⇌ D-Fructose 6-phosphate | cytosol | 5.3.1.8 | - | -
PPM: Phosphopentomutase | Alpha-D-Ribose 1-phosphate ⇌ D-Ribose 5-phosphate | cytosol | 5.4.2, 5.4.2.2, 5.4.2.7 | - | -
ALCD1: Alcohol Dehydrogenase (Methanol) | Methanol + NAD ⇌ Formaldehyde + H + NADH | cytosol | 1.1.1.244 | - | -
AGDC: N-Acetylglucosamine-6-Phosphate Deacetylase | N-Acetyl-D-glucosamine 6-phosphate + H2O → Acetate + D-Glucosamine 6-phosphate | cytosol | 3.5.1.25 | - | -
G6PDA: Glucosamine-6-Phosphate Deaminase | D-Glucosamine 6-phosphate + H2O → D-Fructose 6-phosphate + Ammonia | cytosol | 3.5.99.6 | - | -
AMANK: N-Acetyl-D-Mannosamine Kinase | N-Acetyl-D-mannosamine + ATP → N-Acetyl-D-mannosamine 6-phosphate + ADP + H | cytosol | 2.7.1.60 | - | -
DRBK: Deoxyribokinase | ATP + Deoxyribose C5H10O4 → 2-Deoxy-D-ribose 5-phosphate + ADP + H | cytosol | 2.7.1.15 | - | -
DRPA: Deoxyribose-Phosphate Aldolase | 2-Deoxy-D-ribose 5-phosphate → Acetaldehyde + D-Glyceraldehyde 3-phosphate | cytosol | 4.1.2.4 | - | -
ALDD2x: ALDD2x Acetaldehyde + NAD+ + H2O --> Acetate + NADH + H+ | Acetaldehyde + H2O + NAD → Acetate + 2 H + NADH | cytosol | 1.2.1.3, 1.2.1.5 | ALDH7A1 or ALDH9A1 | -
ALDD2y: Aldehyde Dehydrogenase (Acetaldehyde, NADP) | Acetaldehyde + H2O + NADP → Acetate + 2 H + NADPH | cytosol | 1.2.1.-, 1.2.1.4, 1.2.1.5 | - | -
HEX7: Hexokinase (D-Fructose:ATP) | ATP + D-Fructose → ADP + D-Fructose 6-phosphate + H | cytosol | 2.7.1.1, 2.7.1.4 | - | -
LCADi: Lactaldehyde Dehydrogenase | H2O + L-Lactaldehyde + NAD → 2 H + (S)-Lactate + NADH | cytosol | 1.2.1.22 | - | -
UGLT: UDPglucose-Hexose-1-Phosphate Uridylyltransferase | Alpha-D-Galactose 1-phosphate + UDPglucose ⇌ D-Glucose 1-phosphate + UDPgalactose | cytosol | 2.7.7.12 | - | -
PGMT: Phosphoglucomutase | D-Glucose 1-phosphate ⇌ D-Glucose 6-phosphate | cytosol | 5.4.2.2, 5.4.2.5, 5.4.2.8 | - | -

Genes: ALDH7A1, ALDH9A1, GK